AGORA 1.03 Bacteroides uniformis ATCC 8492: Fatty acid oxidation
Organism: Bacteroides uniformis ATCC 8492
3 reactions and 7 genes.

reaction | equation | compartment | EC | gene rule | PMID
Acetyl Coenzyme A Carboxylase | Acetyl-CoA + ATP + Bicarbonate -> ADP + proton + Malonyl-CoA + hydrogenphosphate | cytosol | 6.4.1.2 | 411479.1.peg.1956 or 411479.1.peg.2370 or 411479.1.peg.2854 | -
Malonyl Coenzyme A-Acp Transacylase | acyl carrier protein + Malonyl-CoA <-> Coenzyme A + Malonyl-[acyl-carrier protein] | cytosol | 2.3.1.-, 2.3.1.0, 2.3.1.39 | 411479.1.peg.951 | -
Acetyl Coenzyme A Acp Transacylase | acyl carrier protein + Acetyl-CoA <-> Acetyl-ACP + Coenzyme A | cytosol | 2.3.1.-, 2.3.1.179, 2.3.1.180 | (411479.1.peg.1194 and 411479.1.peg.2935) or (411479.1.peg.1194 and 411479.1.peg.3886) | -